# Metabolic pathways - Microbacterium betulae (part 1 of 6)
KEGG pathway mbet01100
Organism: Microbacterium betulae (Prokaryotes > Bacteria > Actinomycetota > Microbacterium)
Projected from a reference pathway through KEGG orthologs, so not all of it need apply to this organism.
Class: Pathway map

[Citrate cycle (TCA cycle, Krebs cycle) (module M00009, complete in this genome)]
1) Acetyl-CoA + Oxaloacetate <=> Citrate. Citrate + CoA <=> Acetyl-CoA + H2O + Oxaloacetate (R00351, EC 2.3.3.1, 2.3.3.5). Catalysed by citrate synthase: N8K70_07175, N8K70_15260, N8K70_15265; 2-methylcitrate synthase: N8K70_13870.
2) Citrate <=> Isocitrate. Citrate <=> cis-Aconitate + H2O (R01325, EC 4.2.1.3). Catalysed by aconitate hydratase A / 2-methylisocitrate dehydratase: acnA (N8K70_07620). Then: Isocitrate <=> cis-Aconitate + H2O (R01900, EC 4.2.1.3). Catalysed by aconitate hydratase A / 2-methylisocitrate dehydratase: acnA. Alternatively: Citrate <=> Isocitrate (R01324, EC 4.2.1.3). Catalysed by aconitate hydratase A / 2-methylisocitrate dehydratase: acnA.
3) Isocitrate <=> 2-Oxoglutarate. Isocitrate + NADP+ <=> Oxalosuccinate + NADPH + H+ (R01899, EC 1.1.1.42). Catalysed by isocitrate dehydrogenase: N8K70_06405. Then: Oxalosuccinate <=> 2-Oxoglutarate + CO2 (R00268, EC 1.1.1.42). Catalysed by isocitrate dehydrogenase: N8K70_06405. Alternatively: Isocitrate + NADP+ <=> 2-Oxoglutarate + CO2 + NADPH + H+ (R00267, EC 1.1.1.42). Catalysed by isocitrate dehydrogenase: N8K70_06405.
4) 2-Oxoglutarate + Enzyme N6-(lipoyl)lysine => [Dihydrolipoyllysine-residue succinyltransferase] S-succinyldihydrolipoyllysine. 2-Oxoglutarate + Thiamin diphosphate <=> 3-Carboxy-1-hydroxypropyl-ThPP + CO2 (R00621, EC 1.2.4.2). Catalysed by multifunctional 2-oxoglutarate metabolism enzyme: N8K70_12400. Then: 3-Carboxy-1-hydroxypropyl-ThPP + Enzyme N6-(lipoyl)lysine <=> [Dihydrolipoyllysine-residue succinyltransferase] S-succinyldihydrolipoyllysine + Thiamin diphosphate (R03316, EC 1.2.4.2). Catalysed by multifunctional 2-oxoglutarate metabolism enzyme: N8K70_12400. Alternatively: 2-Oxoglutarate + Enzyme N6-(lipoyl)lysine <=> [Dihydrolipoyllysine-residue succinyltransferase] S-succinyldihydrolipoyllysine + CO2 (R01700, EC 1.2.4.2). Catalysed by multifunctional 2-oxoglutarate metabolism enzyme: N8K70_12400.
5) [Dihydrolipoyllysine-residue succinyltransferase] S-succinyldihydrolipoyllysine => Succinyl-CoA + Enzyme N6-(dihydrolipoyl)lysine. Succinyl-CoA + Enzyme N6-(dihydrolipoyl)lysine <=> CoA + [Dihydrolipoyllysine-residue succinyltransferase] S-succinyldihydrolipoyllysine (R02570, EC 2.3.1.61). Catalysed by multifunctional 2-oxoglutarate metabolism enzyme: N8K70_12400.
6) Enzyme N6-(dihydrolipoyl)lysine <=> Enzyme N6-(lipoyl)lysine. Enzyme N6-(dihydrolipoyl)lysine + NAD+ <=> Enzyme N6-(lipoyl)lysine + NADH + H+ (R07618, EC 1.8.1.4). Catalysed by dihydrolipoyl dehydrogenase: lpdA (N8K70_07530), lpdA (N8K70_10760).
7) Succinyl-CoA <=> Succinate. ATP + Succinate + CoA <=> ADP + Orthophosphate + Succinyl-CoA (R00405, EC 6.2.1.5). Catalysed by succinyl-CoA synthetase alpha subunit: sucD (N8K70_04730); succinyl-CoA synthetase beta subunit: sucC (N8K70_04725).
8) Succinate <=> Fumarate. Quinone + Succinate <=> Hydroquinone + Fumarate (R02164, EC 1.3.5.1). Catalysed by succinate dehydrogenase flavoprotein subunit: sdhA (N8K70_05480), N8K70_16950; succinate dehydrogenase iron-sulfur subunit: N8K70_05485; succinate dehydrogenase cytochrome b subunit: sdhC (N8K70_05470); succinate dehydrogenase membrane anchor subunit: sdhD (N8K70_05475); succinate dehydrogenase flavoprotein subunit: frdA (N8K70_06985); succinate dehydrogenase iron-sulfur subunit: N8K70_06980; succinate dehydrogenase subunit C: N8K70_06975; succinate dehydrogenase subunit D: N8K70_06970.
9) Fumarate <=> (S)-Malate. (S)-Malate <=> Fumarate + H2O (R01082, EC 4.2.1.2). Catalysed by fumarate hydratase, class II: N8K70_06860, N8K70_06990.
10) (S)-Malate <=> Oxaloacetate. (S)-Malate + NAD+ <=> Oxaloacetate + NADH + H+ (R00342, EC 1.1.1.37). Catalysed by malate dehydrogenase: N8K70_03405. Alternatively: (S)-Malate + Quinone <=> Oxaloacetate + Hydroquinone (R00361, EC 1.1.5.4). Catalysed by malate dehydrogenase (quinone): mqo (N8K70_05135).

[Tetrahydrofolate biosynthesis, GTP => THF (module M00126, complete in this genome)]
1) GTP <=> Formamidopyrimidine nucleoside triphosphate. GTP + H2O <=> Formamidopyrimidine nucleoside triphosphate (R00428, EC 3.5.4.16). Catalysed by GTP cyclohydrolase IA: N8K70_14605.
2) Formamidopyrimidine nucleoside triphosphate <=> 2,5-Diaminopyrimidine nucleoside triphosphate. Formamidopyrimidine nucleoside triphosphate + H2O <=> 2,5-Diaminopyrimidine nucleoside triphosphate + Formate (R05046, EC 3.5.4.16). Catalysed by GTP cyclohydrolase IA: N8K70_14605.
3) 2,5-Diaminopyrimidine nucleoside triphosphate <=> 2,5-Diamino-6-(5'-triphosphoryl-3',4'-trihydroxy-2'-oxopentyl)-amino-4-oxopyrimidine (R05048, EC 3.5.4.16). Catalysed by GTP cyclohydrolase IA: N8K70_14605.
4) 2,5-Diamino-6-(5'-triphosphoryl-3',4'-trihydroxy-2'-oxopentyl)-amino-4-oxopyrimidine <=> 7,8-Dihydroneopterin 3'-triphosphate. 7,8-Dihydroneopterin 3'-triphosphate + H2O <=> 2,5-Diamino-6-(5'-triphosphoryl-3',4'-trihydroxy-2'-oxopentyl)-amino-4-oxopyrimidine (R04639, EC 3.5.4.16). Catalysed by GTP cyclohydrolase IA: N8K70_14605.
5) 7,8-Dihydroneopterin 3'-triphosphate <=> Dihydroneopterin phosphate. Reaction R04638. No gene is listed for this step.
6) Dihydroneopterin phosphate <=> 7,8-Dihydroneopterin. Reaction R04621. No gene is listed for this step.
  Alternative to steps 5-6: 7,8-Dihydroneopterin 3'-triphosphate <=> 7,8-Dihydroneopterin. 7,8-Dihydroneopterin 3'-triphosphate + 3 H2O <=> 7,8-Dihydroneopterin + 3 Orthophosphate (R04620, EC 3.1.3.1). Catalysed by alkaline phosphatase: phoA (N8K70_00660).
7) 7,8-Dihydroneopterin <=> 6-(Hydroxymethyl)-7,8-dihydropterin. 7,8-Dihydroneopterin <=> Glycolaldehyde + 6-(Hydroxymethyl)-7,8-dihydropterin (R03504, EC 4.1.2.25). Catalysed by 7,8-dihydroneopterin aldolase/epimerase/oxygenase: folB (N8K70_14595).
8) 6-(Hydroxymethyl)-7,8-dihydropterin <=> 6-Hydroxymethyl-7,8-dihydropterin diphosphate. ATP + 6-(Hydroxymethyl)-7,8-dihydropterin <=> AMP + 6-Hydroxymethyl-7,8-dihydropterin diphosphate (R03503, EC 2.7.6.3). Catalysed by 2-amino-4-hydroxy-6-hydroxymethyldihydropteridine diphosphokinase: folK (N8K70_14590).
9) From the product of step 7: 6-(Hydroxymethyl)-7,8-dihydropterin <=> Dihydropteroate. 6-(Hydroxymethyl)-7,8-dihydropterin + 4-Aminobenzoate <=> Dihydropteroate + H2O (R03066, EC 2.5.1.15). Catalysed by dihydropteroate synthase: folP (N8K70_14600).
10) From the product of step 8: 6-Hydroxymethyl-7,8-dihydropterin diphosphate <=> Dihydropteroate. 6-Hydroxymethyl-7,8-dihydropterin diphosphate + 4-Aminobenzoate <=> Diphosphate + Dihydropteroate (R03067, EC 2.5.1.15). Catalysed by dihydropteroate synthase: folP.
11) Dihydropteroate <=> Dihydrofolate. ATP + Dihydropteroate + L-Glutamate <=> ADP + Orthophosphate + Dihydrofolate (R02237, EC 6.3.2.12, 6.3.2.17). Catalysed by dihydrofolate synthase / folylpolyglutamate synthase: N8K70_08010.
12) Dihydrofolate <=> Tetrahydrofolate. Tetrahydrofolate + NAD+ <=> Dihydrofolate + NADH + H+ (R00936, EC 1.5.1.3). Catalysed by dihydrofolate reductase: N8K70_11645. Alternatively: Tetrahydrofolate + NADP+ <=> Dihydrofolate + NADPH + H+ (R00939, EC 1.5.1.3). Catalysed by dihydrofolate reductase: N8K70_11645.

[Pentose phosphate pathway (Pentose phosphate cycle) (module M00004, complete in this genome)]
1) beta-D-Glucose 6-phosphate <=> D-Glucono-1,5-lactone 6-phosphate. beta-D-Glucose 6-phosphate + NADP+ <=> D-Glucono-1,5-lactone 6-phosphate + NADPH + H+ (R02736, EC 1.1.1.363, 1.1.1.49). Catalysed by glucose-6-phosphate 1-dehydrogenase: zwf (N8K70_10130), zwf (N8K70_13165). Alternatively: beta-D-Glucose 6-phosphate + NAD+ <=> D-Glucono-1,5-lactone 6-phosphate + NADH + H+ (R10907, EC 1.1.1.363). Catalysed by glucose-6-phosphate 1-dehydrogenase: zwf.
2) D-Glucono-1,5-lactone 6-phosphate <=> 6-Phospho-D-gluconate. D-Glucono-1,5-lactone 6-phosphate + H2O <=> 6-Phospho-D-gluconate (R02035, EC 3.1.1.31). Catalysed by 6-phosphogluconolactonase: pgl (N8K70_10140); 6-phosphogluconolactonase: N8K70_02140.
3) 6-Phospho-D-gluconate <=> D-Ribulose 5-phosphate. 6-Phospho-D-gluconate + NADP+ <=> D-Ribulose 5-phosphate + CO2 + NADPH + H+ (R01528, EC 1.1.1.44). Catalysed by 6-phosphogluconate dehydrogenase: gndA (N8K70_06665), gndA (N8K70_13175). Alternatively: 6-Phospho-D-gluconate + NAD+ <=> D-Ribulose 5-phosphate + CO2 + NADH + H+ (R10221, EC 1.1.1.343). Catalysed by 6-phosphogluconate dehydrogenase: gndA.
4) D-Ribulose 5-phosphate <=> D-Xylulose 5-phosphate (R01529, EC 5.1.3.1). Catalysed by ribulose-phosphate 3-epimerase: rpe (N8K70_08875).
5) From the product of step 3: D-Ribulose 5-phosphate <=> D-Ribose 5-phosphate. D-Ribose 5-phosphate <=> D-Ribulose 5-phosphate (R01056, EC 5.3.1.6). Catalysed by ribose 5-phosphate isomerase B: N8K70_06290, N8K70_07905, N8K70_13480.
6) D-Ribose 5-phosphate + D-Xylulose 5-phosphate <=> Sedoheptulose 7-phosphate + D-Glyceraldehyde 3-phosphate. Sedoheptulose 7-phosphate + D-Glyceraldehyde 3-phosphate <=> D-Ribose 5-phosphate + D-Xylulose 5-phosphate (R01641, EC 2.2.1.1). Catalysed by transketolase: tkt (N8K70_10115), tkt (N8K70_16095).
7) Sedoheptulose 7-phosphate + D-Glyceraldehyde 3-phosphate <=> D-Erythrose 4-phosphate + D-Fructose 6-phosphate (R08575, EC 2.2.1.2). Catalysed by transaldolase: tal (N8K70_10120).
8) D-Erythrose 4-phosphate + D-Xylulose 5-phosphate <=> D-Fructose 6-phosphate + D-Glyceraldehyde 3-phosphate. D-Fructose 6-phosphate + D-Glyceraldehyde 3-phosphate <=> D-Erythrose 4-phosphate + D-Xylulose 5-phosphate (R01067, EC 2.2.1.1). Catalysed by transketolase: tkt.
9) D-Fructose 6-phosphate <=> alpha-D-Glucose 6-phosphate. alpha-D-Glucose 6-phosphate <=> D-Fructose 6-phosphate (R13199, EC 5.3.1.9). Catalysed by glucose-6-phosphate isomerase: N8K70_10125, pgi (N8K70_10900).
10) alpha-D-Glucose 6-phosphate <=> beta-D-Glucose 6-phosphate (R02739, EC 5.3.1.9). Catalysed by glucose-6-phosphate isomerase: N8K70_10125, pgi.

[Valine/isoleucine biosynthesis, pyruvate => valine / 2-oxobutanoate => isoleucine (module M00019, complete in this genome)]
1) Pyruvate <=> (S)-2-Acetolactate. (S)-2-Acetolactate + CO2 <=> 2 Pyruvate (R00226, EC 2.2.1.6). Catalysed by acetolactate synthase I/II/III large subunit: N8K70_10350, N8K70_16135; acetolactate synthase I/III small subunit: ilvN (N8K70_10345).
2) (S)-2-Acetolactate <=> 3-Hydroxy-3-methyl-2-oxobutanoic acid (R05071, EC 1.1.1.86). Catalysed by ketol-acid reductoisomerase: ilvC (N8K70_10340).
3) 3-Hydroxy-3-methyl-2-oxobutanoic acid => (R)-2,3-Dihydroxy-3-methylbutanoate. (R)-2,3-Dihydroxy-3-methylbutanoate + NADP+ <=> 3-Hydroxy-3-methyl-2-oxobutanoic acid + NADPH + H+ (R04440, EC 1.1.1.86). Catalysed by ketol-acid reductoisomerase: ilvC.
  Alternative to steps 2-3: (S)-2-Acetolactate => (R)-2,3-Dihydroxy-3-methylbutanoate. (R)-2,3-Dihydroxy-3-methylbutanoate + NADP+ <=> (S)-2-Acetolactate + NADPH + H+ (R04439, EC 1.1.1.86). Catalysed by ketol-acid reductoisomerase: ilvC.
4) (R)-2,3-Dihydroxy-3-methylbutanoate <=> 3-Methyl-2-oxobutanoic acid. (R)-2,3-Dihydroxy-3-methylbutanoate <=> 3-Methyl-2-oxobutanoic acid + H2O (R04441, EC 4.2.1.9). Catalysed by dihydroxy-acid dehydratase: ilvD (N8K70_10355), ilvD (N8K70_16165).
5) 3-Methyl-2-oxobutanoic acid <=> L-Valine. L-Valine + 2-Oxoglutarate <=> 3-Methyl-2-oxobutanoic acid + L-Glutamate (R01214, EC 2.6.1.42). Catalysed by branched-chain amino acid aminotransferase: N8K70_09820.
6) New starting compound: 2-Oxobutanoate <=> (S)-2-Aceto-2-hydroxybutanoate. Pyruvate + 2-Oxobutanoate <=> (S)-2-Aceto-2-hydroxybutanoate + CO2 (R08648, EC 2.2.1.6). Catalysed by acetolactate synthase I/II/III large subunit: N8K70_10350, N8K70_16135; acetolactate synthase I/III small subunit: ilvN.
7) (S)-2-Aceto-2-hydroxybutanoate <=> (R)-3-Hydroxy-3-methyl-2-oxopentanoate (R05069, EC 1.1.1.86). Catalysed by ketol-acid reductoisomerase: ilvC.
8) (R)-3-Hydroxy-3-methyl-2-oxopentanoate => (R)-2,3-Dihydroxy-3-methylpentanoate. (R)-2,3-Dihydroxy-3-methylpentanoate + NADP+ <=> (R)-3-Hydroxy-3-methyl-2-oxopentanoate + NADPH + H+ (R05068, EC 1.1.1.86). Catalysed by ketol-acid reductoisomerase: ilvC.
9) (R)-2,3-Dihydroxy-3-methylpentanoate <=> (S)-3-Methyl-2-oxopentanoic acid. (R)-2,3-Dihydroxy-3-methylpentanoate <=> (S)-3-Methyl-2-oxopentanoic acid + H2O (R05070, EC 4.2.1.9). Catalysed by dihydroxy-acid dehydratase: ilvD.
10) (S)-3-Methyl-2-oxopentanoic acid <=> L-Isoleucine. L-Isoleucine + 2-Oxoglutarate <=> (S)-3-Methyl-2-oxopentanoic acid + L-Glutamate (R02199, EC 2.6.1.42). Catalysed by branched-chain amino acid aminotransferase: N8K70_09820.

[De novo purine biosynthesis, PRPP + glutamine => IMP (module M00048, complete in this genome)]
1) 5-Phospho-alpha-D-ribose 1-diphosphate + L-Glutamine <=> 5-Phosphoribosylamine. 5-Phosphoribosylamine + Diphosphate + L-Glutamate <=> L-Glutamine + 5-Phospho-alpha-D-ribose 1-diphosphate + H2O (R01072, EC 2.4.2.14). Catalysed by amidophosphoribosyltransferase: purF (N8K70_15060).
2) 5-Phosphoribosylamine <=> 5'-Phosphoribosylglycinamide. ATP + 5-Phosphoribosylamine + Glycine <=> ADP + Orthophosphate + 5'-Phosphoribosylglycinamide (R04144, EC 6.3.4.13). Catalysed by phosphoribosylamine---glycine ligase: purD (N8K70_15080).
3) 5'-Phosphoribosylglycinamide <=> 5'-Phosphoribosyl-N-formylglycinamide. 10-Formyltetrahydrofolate + 5'-Phosphoribosylglycinamide <=> Tetrahydrofolate + 5'-Phosphoribosyl-N-formylglycinamide (R04325, EC 2.1.2.2). Catalysed by phosphoribosylglycinamide formyltransferase 1: purN (N8K70_04765).
4) 5'-Phosphoribosyl-N-formylglycinamide <=> 2-(Formamido)-N1-(5'-phosphoribosyl)acetamidine. ATP + 5'-Phosphoribosyl-N-formylglycinamide + L-Glutamine + H2O <=> ADP + Orthophosphate + 2-(Formamido)-N1-(5'-phosphoribosyl)acetamidine + L-Glutamate (R04463, EC 6.3.5.3). Catalysed by phosphoribosylformylglycinamidine synthase subunit PurS: purS (N8K70_15250); phosphoribosylformylglycinamidine synthase subunit PurQ / glutaminase: purQ (N8K70_15255); phosphoribosylformylglycinamidine synthase subunit PurL: purL (N8K70_00695).
5) 2-(Formamido)-N1-(5'-phosphoribosyl)acetamidine <=> Aminoimidazole ribotide. ATP + 2-(Formamido)-N1-(5'-phosphoribosyl)acetamidine <=> ADP + Orthophosphate + Aminoimidazole ribotide (R04208, EC 6.3.3.1). Catalysed by phosphoribosylformylglycinamidine cyclo-ligase: purM (N8K70_15065).
6) Aminoimidazole ribotide <=> 5-Carboxyamino-1-(5-phospho-D-ribosyl)imidazole. ATP + Aminoimidazole ribotide + HCO3- <=> ADP + Orthophosphate + 5-Carboxyamino-1-(5-phospho-D-ribosyl)imidazole (R07404, EC 6.3.4.18). Catalysed by 5-(carboxyamino)imidazole ribonucleotide synthase: N8K70_05650.
7) 5-Carboxyamino-1-(5-phospho-D-ribosyl)imidazole <=> 1-(5-Phospho-D-ribosyl)-5-amino-4-imidazolecarboxylate (R07405, EC 5.4.99.18). Catalysed by 5-(carboxyamino)imidazole ribonucleotide mutase: purE (N8K70_05665).
8) 1-(5-Phospho-D-ribosyl)-5-amino-4-imidazolecarboxylate <=> 1-(5'-Phosphoribosyl)-5-amino-4-(N-succinocarboxamide)-imidazole. ATP + 1-(5-Phospho-D-ribosyl)-5-amino-4-imidazolecarboxylate + L-Aspartate <=> ADP + Orthophosphate + 1-(5'-Phosphoribosyl)-5-amino-4-(N-succinocarboxamide)-imidazole (R04591, EC 6.3.2.6). Catalysed by phosphoribosylaminoimidazole-succinocarboxamide synthase: N8K70_15105.
9) 1-(5'-Phosphoribosyl)-5-amino-4-(N-succinocarboxamide)-imidazole <=> 1-(5'-Phosphoribosyl)-5-amino-4-imidazolecarboxamide. 1-(5'-Phosphoribosyl)-5-amino-4-(N-succinocarboxamide)-imidazole <=> Fumarate + 1-(5'-Phosphoribosyl)-5-amino-4-imidazolecarboxamide (R04559, EC 4.3.2.2). Catalysed by adenylosuccinate lyase: purB (N8K70_16465).
10) 1-(5'-Phosphoribosyl)-5-amino-4-imidazolecarboxamide <=> 1-(5'-Phosphoribosyl)-5-formamido-4-imidazolecarboxamide. 10-Formyltetrahydrofolate + 1-(5'-Phosphoribosyl)-5-amino-4-imidazolecarboxamide <=> Tetrahydrofolate + 1-(5'-Phosphoribosyl)-5-formamido-4-imidazolecarboxamide (R04560, EC 2.1.2.3). Catalysed by phosphoribosylaminoimidazolecarboxamide formyltransferase / IMP cyclohydrolase: purH (N8K70_04770).
11) 1-(5'-Phosphoribosyl)-5-formamido-4-imidazolecarboxamide <=> IMP. IMP + H2O <=> 1-(5'-Phosphoribosyl)-5-formamido-4-imidazolecarboxamide (R01127, EC 3.5.4.10). Catalysed by phosphoribosylaminoimidazolecarboxamide formyltransferase / IMP cyclohydrolase: purH.

[Glycolysis (Embden-Meyerhof pathway), glucose => pyruvate (module M00001, complete in this genome)]
1) alpha-D-Glucose <=> alpha-D-Glucose 6-phosphate. ATP + alpha-D-Glucose <=> ADP + alpha-D-Glucose 6-phosphate (R01786, EC 2.7.1.2). Catalysed by glucokinase: N8K70_00365, N8K70_04840, N8K70_16755. Alternatively: Polyphosphate + alpha-D-Glucose <=> Polyphosphate + alpha-D-Glucose 6-phosphate (R02189, EC 2.7.1.63). Catalysed by polyphosphate glucokinase: N8K70_08660.
2) alpha-D-Glucose 6-phosphate <=> D-Fructose 6-phosphate. Reaction R13199 (N8K70_10125, pgi), as in step 9 of module M00004.
3) D-Fructose 6-phosphate <=> D-Fructose 1,6-bisphosphate. ATP + D-Fructose 6-phosphate <=> ADP + D-Fructose 1,6-bisphosphate (R00756, EC 2.7.1.11). Catalysed by ATP-dependent phosphofructokinase / diphosphate-dependent phosphofructokinase: N8K70_11785.
4) D-Fructose 1,6-bisphosphate <=> Glycerone phosphate + D-Glyceraldehyde 3-phosphate (R01068, EC 4.1.2.13). Catalysed by fructose-bisphosphate aldolase, class II: N8K70_00350, fbaA (N8K70_06895), N8K70_11815; fructose-bisphosphate aldolase, class I: N8K70_16575.
5) Glycerone phosphate <=> D-Glyceraldehyde 3-phosphate. D-Glyceraldehyde 3-phosphate <=> Glycerone phosphate (R01015, EC 5.3.1.1). Catalysed by triosephosphate isomerase (TIM): N8K70_06285, tpiA (N8K70_10155), N8K70_13475.
6) D-Glyceraldehyde 3-phosphate <=> 3-Phospho-D-glyceroyl phosphate. D-Glyceraldehyde 3-phosphate + Orthophosphate + NAD+ <=> 3-Phospho-D-glyceroyl phosphate + NADH + H+ (R01061, EC 1.2.1.12). Catalysed by glyceraldehyde 3-phosphate dehydrogenase (phosphorylating): gap (N8K70_06765), gap (N8K70_10165), N8K70_14225.
7) 3-Phospho-D-glyceroyl phosphate <=> 3-Phospho-D-glycerate. ATP + 3-Phospho-D-glycerate <=> ADP + 3-Phospho-D-glyceroyl phosphate (R01512, EC 2.7.2.3). Catalysed by phosphoglycerate kinase: N8K70_10160.
8) 3-Phospho-D-glycerate <=> 2-Phospho-D-glycerate. 2-Phospho-D-glycerate <=> 3-Phospho-D-glycerate (R01518, EC 5.4.2.11). Catalysed by 2,3-bisphosphoglycerate-dependent phosphoglycerate mutase: N8K70_03630.
9) 2-Phospho-D-glycerate <=> Phosphoenolpyruvate. 2-Phospho-D-glycerate <=> Phosphoenolpyruvate + H2O (R00658, EC 4.2.1.11). Catalysed by enolase 1/2/3: eno (N8K70_06735).
10) Phosphoenolpyruvate <=> Pyruvate. ATP + Pyruvate <=> ADP + Phosphoenolpyruvate (R00200, EC 2.7.1.40). Catalysed by pyruvate kinase: pyk (N8K70_08810), N8K70_10325.

[Histidine biosynthesis, PRPP => histidine (module M00026, complete in this genome)]
1) 5-Phospho-alpha-D-ribose 1-diphosphate <=> 1-(5-Phospho-D-ribosyl)-ATP. 1-(5-Phospho-D-ribosyl)-ATP + Diphosphate <=> ATP + 5-Phospho-alpha-D-ribose 1-diphosphate (R01071, EC 2.4.2.17). Catalysed by ATP phosphoribosyltransferase: hisG (N8K70_08865).
2) 1-(5-Phospho-D-ribosyl)-ATP <=> Phosphoribosyl-AMP. 1-(5-Phospho-D-ribosyl)-ATP + H2O <=> Phosphoribosyl-AMP + Diphosphate (R04035, EC 3.6.1.31). Catalysed by phosphoribosyl-ATP pyrophosphohydrolase: N8K70_08870.
3) Phosphoribosyl-AMP <=> 5-(5-Phospho-D-ribosylaminoformimino)-1-(5-phosphoribosyl)-imidazole-4-carboxamide. Phosphoribosyl-AMP + H2O <=> 5-(5-Phospho-D-ribosylaminoformimino)-1-(5-phosphoribosyl)-imidazole-4-carboxamide (R04037, EC 3.5.4.19). Catalysed by phosphoribosyl-AMP cyclohydrolase: hisI (N8K70_08855).
4) 5-(5-Phospho-D-ribosylaminoformimino)-1-(5-phosphoribosyl)-imidazole-4-carboxamide <=> N-(5'-Phospho-D-1'-ribulosylformimino)-5-amino-1-(5''-phospho-D-ribosyl)-4-imidazolecarboxamide (R04640, EC 5.3.1.16). Catalysed by phosphoribosyl isomerase A: priA (N8K70_11515).
5) N-(5'-Phospho-D-1'-ribulosylformimino)-5-amino-1-(5''-phospho-D-ribosyl)-4-imidazolecarboxamide <=> D-erythro-1-(Imidazol-4-yl)glycerol 3-phosphate. N-(5'-Phospho-D-1'-ribulosylformimino)-5-amino-1-(5''-phospho-D-ribosyl)-4-imidazolecarboxamide + L-Glutamine <=> D-erythro-1-(Imidazol-4-yl)glycerol 3-phosphate + 1-(5'-Phosphoribosyl)-5-amino-4-imidazolecarboxamide + L-Glutamate (R04558, EC 4.3.2.10). Catalysed by imidazole glycerol-phosphate synthase subunit HisF: hisF (N8K70_08860); imidazole glycerol-phosphate synthase subunit HisH: hisH (N8K70_11520).
6) D-erythro-1-(Imidazol-4-yl)glycerol 3-phosphate <=> 3-(Imidazol-4-yl)-2-oxopropyl phosphate. D-erythro-1-(Imidazol-4-yl)glycerol 3-phosphate <=> 3-(Imidazol-4-yl)-2-oxopropyl phosphate + H2O (R03457, EC 4.2.1.19). Catalysed by imidazoleglycerol-phosphate dehydratase: hisB (N8K70_11525).
7) 3-(Imidazol-4-yl)-2-oxopropyl phosphate <=> L-Histidinol phosphate. L-Histidinol phosphate + 2-Oxoglutarate <=> 3-(Imidazol-4-yl)-2-oxopropyl phosphate + L-Glutamate (R03243, EC 2.6.1.9). Catalysed by histidinol-phosphate aminotransferase: N8K70_11530, N8K70_16415.
8) L-Histidinol phosphate <=> L-Histidinol. L-Histidinol phosphate + H2O <=> L-Histidinol + Orthophosphate (R03013, EC 3.1.3.15). Catalysed by histidinol-phosphatase: N8K70_10435.
9) L-Histidinol <=> L-Histidinal. L-Histidinol + NAD+ <=> L-Histidinal + NADH + H+ (R03012, EC 1.1.1.23). Catalysed by histidinol dehydrogenase: hisD (N8K70_10575).
10) L-Histidinal <=> L-Histidine. L-Histidinal + H2O + NAD+ <=> L-Histidine + NADH + H+ (R01163, EC 1.1.1.23). Catalysed by histidinol dehydrogenase: hisD.

[Lysine biosynthesis, succinyl-DAP pathway, aspartate => lysine (module M00016, complete in this genome)]
1) L-Aspartate <=> 4-Phospho-L-aspartate. ATP + L-Aspartate <=> ADP + 4-Phospho-L-aspartate (R00480, EC 2.7.2.4). Catalysed by aspartate kinase: N8K70_05125.
2) 4-Phospho-L-aspartate <=> L-Aspartate 4-semialdehyde. L-Aspartate 4-semialdehyde + Orthophosphate + NADP+ <=> 4-Phospho-L-aspartate + NADPH + H+ (R02291, EC 1.2.1.11). Catalysed by aspartate-semialdehyde dehydrogenase: N8K70_05130.
3) L-Aspartate 4-semialdehyde <=> (2S,4S)-4-Hydroxy-2,3,4,5-tetrahydrodipicolinate. L-Aspartate 4-semialdehyde + Pyruvate <=> (2S,4S)-4-Hydroxy-2,3,4,5-tetrahydrodipicolinate + H2O (R10147, EC 4.3.3.7). Catalysed by 4-hydroxy-tetrahydrodipicolinate synthase: N8K70_00875, N8K70_04605, dapA (N8K70_11640).
4) (2S,4S)-4-Hydroxy-2,3,4,5-tetrahydrodipicolinate <=> 2,3,4,5-Tetrahydrodipicolinate. 2,3,4,5-Tetrahydrodipicolinate + NAD+ + H2O <=> (2S,4S)-4-Hydroxy-2,3,4,5-tetrahydrodipicolinate + NADH + H+ (R04198, EC 1.17.1.8). Catalysed by 4-hydroxy-tetrahydrodipicolinate reductase: N8K70_11680. Alternatively: 2,3,4,5-Tetrahydrodipicolinate + NADP+ + H2O <=> (2S,4S)-4-Hydroxy-2,3,4,5-tetrahydrodipicolinate + NADPH + H+ (R04199, EC 1.17.1.8). Catalysed by 4-hydroxy-tetrahydrodipicolinate reductase: N8K70_11680.
5) 2,3,4,5-Tetrahydrodipicolinate <=> N-Succinyl-2-L-amino-6-oxoheptanedioate. Succinyl-CoA + 2,3,4,5-Tetrahydrodipicolinate + H2O <=> CoA + N-Succinyl-2-L-amino-6-oxoheptanedioate (R04365, EC 2.3.1.117). Catalysed by 2,3,4,5-tetrahydropyridine-2,6-dicarboxylate N-succinyltransferase: dapD (N8K70_07180).
6) N-Succinyl-2-L-amino-6-oxoheptanedioate <=> N-Succinyl-LL-2,6-diaminoheptanedioate. N-Succinyl-LL-2,6-diaminoheptanedioate + 2-Oxoglutarate <=> N-Succinyl-2-L-amino-6-oxoheptanedioate + L-Glutamate (R04475, EC 2.6.1.17). Catalysed by acetylornithine/N-succinyldiaminopimelate aminotransferase: N8K70_11430; N-succinyldiaminopimelate aminotransferase: N8K70_07320.
7) N-Succinyl-LL-2,6-diaminoheptanedioate <=> LL-2,6-Diaminoheptanedioate. N-Succinyl-LL-2,6-diaminoheptanedioate + H2O <=> Succinate + LL-2,6-Diaminoheptanedioate (R02734, EC 3.5.1.18). Catalysed by succinyl-diaminopimelate desuccinylase: dapE (N8K70_07185).
8) LL-2,6-Diaminoheptanedioate <=> meso-2,6-Diaminoheptanedioate (R02735, EC 5.1.1.7). Catalysed by diaminopimelate epimerase: dapF (N8K70_11585).
9) meso-2,6-Diaminoheptanedioate <=> L-Lysine. meso-2,6-Diaminoheptanedioate <=> L-Lysine + CO2 (R00451, EC 4.1.1.20). Catalysed by diaminopimelate decarboxylase: lysA (N8K70_12150).

[Gluconeogenesis, oxaloacetate => fructose-6P (module M00003, complete in this genome)]
1) Oxaloacetate <=> Phosphoenolpyruvate. GTP + Oxaloacetate <=> GDP + Phosphoenolpyruvate + CO2 (R00431, EC 4.1.1.32). Catalysed by phosphoenolpyruvate carboxykinase (GTP): N8K70_03505. Alternatively: ITP + Oxaloacetate <=> IDP + Phosphoenolpyruvate + CO2 (R00726, EC 4.1.1.32). Catalysed by phosphoenolpyruvate carboxykinase (GTP): N8K70_03505.
2) Phosphoenolpyruvate <=> 2-Phospho-D-glycerate. Reaction R00658 (eno), as in step 9 of module M00001.
3) 2-Phospho-D-glycerate <=> 3-Phospho-D-glycerate. Reaction R01518 (N8K70_03630), as in step 8 of module M00001.
4) 3-Phospho-D-glycerate <=> 3-Phospho-D-glyceroyl phosphate. Reaction R01512 (N8K70_10160), as in step 7 of module M00001.
5) 3-Phospho-D-glyceroyl phosphate <=> D-Glyceraldehyde 3-phosphate. Reaction R01061 (gap, N8K70_14225), as in step 6 of module M00001.
6) D-Glyceraldehyde 3-phosphate <=> Glycerone phosphate. Reaction R01015 (N8K70_06285, tpiA, N8K70_13475), as in step 5 of module M00001.
7) Glycerone phosphate + D-Glyceraldehyde 3-phosphate <=> D-Fructose 1,6-bisphosphate. Reaction R01068 (N8K70_00350, fbaA, N8K70_11815, N8K70_16575), as in step 4 of module M00001.
8) D-Fructose 1,6-bisphosphate <=> D-Fructose 6-phosphate. D-Fructose 1,6-bisphosphate + H2O <=> D-Fructose 6-phosphate + Orthophosphate (R00762, EC 3.1.3.11). Catalysed by fructose-1,6-bisphosphatase II: glpX (N8K70_06900).

[Methionine biosynthesis, aspartate => homoserine => methionine (module M00017, complete in this genome)]
1) L-Aspartate <=> 4-Phospho-L-aspartate. Reaction R00480 (N8K70_05125), as in step 1 of module M00016.
2) 4-Phospho-L-aspartate <=> L-Aspartate 4-semialdehyde. Reaction R02291 (N8K70_05130), as in step 2 of module M00016.
3) L-Aspartate 4-semialdehyde <=> L-Homoserine. L-Homoserine + NAD+ <=> L-Aspartate 4-semialdehyde + NADH + H+ (R01773, EC 1.1.1.3). Catalysed by homoserine dehydrogenase: N8K70_12145. Alternatively: L-Homoserine + NADP+ <=> L-Aspartate 4-semialdehyde + NADPH + H+ (R01775, EC 1.1.1.3). Catalysed by homoserine dehydrogenase: N8K70_12145.
4) L-Homoserine <=> O-Succinyl-L-homoserine. Succinyl-CoA + L-Homoserine <=> CoA + O-Succinyl-L-homoserine (R01777, EC 2.3.1.46). Catalysed by homoserine O-acetyltransferase/O-succinyltransferase: N8K70_12340.
5) O-Succinyl-L-homoserine <=> L-Cystathionine. O-Succinyl-L-homoserine + L-Cysteine <=> L-Cystathionine + Succinate (R03260, EC 2.5.1.48). Catalysed by cystathionine gamma-synthase: N8K70_03480.
6) From the product of step 3: L-Homoserine <=> O-Phospho-L-homoserine. ATP + L-Homoserine <=> ADP + O-Phospho-L-homoserine (R01771, EC 2.7.1.39). Catalysed by homoserine kinase: thrB (N8K70_12135).
7) O-Phospho-L-homoserine <=> L-Cystathionine. Reaction R13363. No gene is listed for this step.
8) L-Cystathionine <=> L-Homocysteine. L-Cystathionine + H2O <=> L-Homocysteine + Ammonia + Pyruvate (R01286, EC 4.4.1.13). Catalysed by cysteine-S-conjugate beta-lyase: N8K70_04545, N8K70_10060.
9) L-Homocysteine <=> L-Methionine. 5-Methyltetrahydropteroyltri-L-glutamate + L-Homocysteine <=> Tetrahydropteroyltri-L-glutamate + L-Methionine (R04405, EC 2.1.1.14). Catalysed by 5-methyltetrahydropteroyltriglutamate--homocysteine methyltransferase: N8K70_01420, metE (N8K70_11545).

[C5 isoprenoid biosynthesis, non-mevalonate pathway (module M00096, complete in this genome)]
1) D-Glyceraldehyde 3-phosphate + Pyruvate <=> 1-Deoxy-D-xylulose 5-phosphate. Pyruvate + D-Glyceraldehyde 3-phosphate <=> 1-Deoxy-D-xylulose 5-phosphate + CO2 (R05636, EC 2.2.1.7). Catalysed by 1-deoxy-D-xylulose-5-phosphate synthase: dxs (N8K70_07625).
2) 1-Deoxy-D-xylulose 5-phosphate <=> 2-C-Methyl-D-erythritol 4-phosphate. 2-C-Methyl-D-erythritol 4-phosphate + NADP+ <=> 1-Deoxy-D-xylulose 5-phosphate + NADPH + H+ (R05688, EC 1.1.1.267). Catalysed by 1-deoxy-D-xylulose-5-phosphate reductoisomerase: dxr (N8K70_11955).
3) 2-C-Methyl-D-erythritol 4-phosphate <=> 4-(Cytidine 5'-diphospho)-2-C-methyl-D-erythritol. 2-C-Methyl-D-erythritol 4-phosphate + CTP <=> 4-(Cytidine 5'-diphospho)-2-C-methyl-D-erythritol + Diphosphate (R05633, EC 2.7.7.60). Catalysed by 2-C-methyl-D-erythritol 4-phosphate cytidylyltransferase / 2-C-methyl-D-erythritol 2,4-cyclodiphosphate synthase: ispD (N8K70_03660).
4) 4-(Cytidine 5'-diphospho)-2-C-methyl-D-erythritol <=> 2-Phospho-4-(cytidine 5'-diphospho)-2-C-methyl-D-erythritol. 4-(Cytidine 5'-diphospho)-2-C-methyl-D-erythritol + ATP <=> 2-Phospho-4-(cytidine 5'-diphospho)-2-C-methyl-D-erythritol + ADP (R05634, EC 2.7.1.148). Catalysed by 4-diphosphocytidyl-2-C-methyl-D-erythritol kinase: N8K70_06525.
5) 2-Phospho-4-(cytidine 5'-diphospho)-2-C-methyl-D-erythritol <=> 2-C-Methyl-D-erythritol 2,4-cyclodiphosphate. 2-Phospho-4-(cytidine 5'-diphospho)-2-C-methyl-D-erythritol <=> 2-C-Methyl-D-erythritol 2,4-cyclodiphosphate + CMP (R05637, EC 4.6.1.12). Catalysed by 2-C-methyl-D-erythritol 4-phosphate cytidylyltransferase / 2-C-methyl-D-erythritol 2,4-cyclodiphosphate synthase: ispD.
6) 2-C-Methyl-D-erythritol 2,4-cyclodiphosphate <=> 1-Hydroxy-2-methyl-2-butenyl 4-diphosphate. 2-C-Methyl-D-erythritol 2,4-cyclodiphosphate + 2 Reduced ferredoxin <=> 1-Hydroxy-2-methyl-2-butenyl 4-diphosphate + H2O + 2 Oxidized ferredoxin (R08689, EC 1.17.7.1). Catalysed by (E)-4-hydroxy-3-methylbut-2-enyl-diphosphate synthase: ispG (N8K70_11920). Alternatively: 1-Hydroxy-2-methyl-2-butenyl 4-diphosphate + H2O + Oxidized flavodoxin <=> 2-C-Methyl-D-erythritol 2,4-cyclodiphosphate + Reduced flavodoxin (R10859, EC 1.17.7.3). Catalysed by (E)-4-hydroxy-3-methylbut-2-enyl-diphosphate synthase: ispG.
7) 1-Hydroxy-2-methyl-2-butenyl 4-diphosphate <=> Isopentenyl diphosphate. 1-Hydroxy-2-methyl-2-butenyl 4-diphosphate + 2 Reduced ferredoxin + 2 H+ <=> Isopentenyl diphosphate + 2 Oxidized ferredoxin + H2O (R05884, EC 1.17.7.4). Catalysed by 4-hydroxy-3-methylbut-2-en-1-yl diphosphate reductase: N8K70_06885.
8) Isopentenyl diphosphate <=> Dimethylallyl diphosphate (R01123, EC 5.3.3.2). Catalysed by isopentenyl-diphosphate Delta-isomerase: fni (N8K70_03245), idi (N8K70_14920).

[Deoxyribonucleotide biosynthesis, ADP/GDP/CDP/UDP => dATP/dGTP/dCTP/dUTP (module M00053, complete in this genome)]
1) ADP <=> dADP. dADP + Thioredoxin disulfide + H2O <=> Thioredoxin + ADP (R02017, EC 1.17.4.1). Catalysed by ribonucleoside-diphosphate reductase alpha chain: nrdE (N8K70_04530); ribonucleoside-diphosphate reductase beta chain: nrdF (N8K70_04535).
2) dADP <=> dATP. ATP + dADP <=> ADP + dATP (R01137, EC 2.7.4.6). Catalysed by nucleoside-diphosphate kinase: ndk (N8K70_08020).
3) New starting compound: GDP <=> dGDP. dGDP + Thioredoxin disulfide + H2O <=> GDP + Thioredoxin (R02019, EC 1.17.4.1). Catalysed by ribonucleoside-diphosphate reductase alpha chain: nrdE; ribonucleoside-diphosphate reductase beta chain: nrdF.
4) dGDP <=> dGTP. ATP + dGDP <=> ADP + dGTP (R01857, EC 2.7.4.6). Catalysed by nucleoside-diphosphate kinase: ndk.
5) New starting compound: CDP <=> dCDP. dCDP + Thioredoxin disulfide + H2O <=> Thioredoxin + CDP (R02024, EC 1.17.4.1). Catalysed by ribonucleoside-diphosphate reductase alpha chain: nrdE; ribonucleoside-diphosphate reductase beta chain: nrdF.
6) dCDP <=> dCTP. ATP + dCDP <=> ADP + dCTP (R02326, EC 2.7.4.6). Catalysed by nucleoside-diphosphate kinase: ndk.
7) New starting compound: UDP <=> dUDP. dUDP + Thioredoxin disulfide + H2O <=> Thioredoxin + UDP (R02018, EC 1.17.4.1). Catalysed by ribonucleoside-diphosphate reductase alpha chain: nrdE; ribonucleoside-diphosphate reductase beta chain: nrdF.
8) dUDP <=> dUTP. ATP + dUDP <=> ADP + dUTP (R02331, EC 2.7.4.6). Catalysed by nucleoside-diphosphate kinase: ndk.

[Methylcitrate cycle (module M00982, complete in this genome)]
1) Oxaloacetate + Propanoyl-CoA <=> 2-Methylcitrate. 2-Methylcitrate + CoA <=> Propanoyl-CoA + Oxaloacetate + H2O (R00931, EC 2.3.3.5). Catalysed by 2-methylcitrate synthase: N8K70_13870.
2) 2-Methylcitrate <=> 2-Methyl-trans-aconitate. Reaction R11263. No gene is listed for this step.
3) 2-Methyl-trans-aconitate <=> (Z)-But-2-ene-1,2,3-tricarboxylate. Reaction R11264. No gene is listed for this step.
  Alternative to steps 2-3: 2-Methylcitrate <=> (Z)-But-2-ene-1,2,3-tricarboxylate. 2-Methylcitrate <=> (Z)-But-2-ene-1,2,3-tricarboxylate + H2O (R04424, EC 4.2.1.79). Catalysed by 2-methylcitrate dehydratase: N8K70_09615, N8K70_13860.
4) (Z)-But-2-ene-1,2,3-tricarboxylate <=> (2S,3R)-3-Hydroxybutane-1,2,3-tricarboxylate. (2S,3R)-3-Hydroxybutane-1,2,3-tricarboxylate <=> (Z)-But-2-ene-1,2,3-tricarboxylate + H2O (R04425, EC 4.2.1.99). Catalysed by aconitate hydratase A / 2-methylisocitrate dehydratase: acnA.
5) (2S,3R)-3-Hydroxybutane-1,2,3-tricarboxylate <=> Succinate. (2S,3R)-3-Hydroxybutane-1,2,3-tricarboxylate <=> Pyruvate + Succinate (R00409, EC 4.1.3.30). Catalysed by isocitrate/methylisocitrate lyase: aceA (N8K70_03175); methylisocitrate lyase: prpB (N8K70_13865).
6) Succinate <=> Fumarate. Reaction R02164 (sdhA, N8K70_16950, N8K70_05485, sdhC, sdhD, frdA, N8K70_06980, N8K70_06975, N8K70_06970), as in step 8 of module M00009.
7) Fumarate <=> (S)-Malate. Reaction R01082 (N8K70_06860, N8K70_06990), as in step 9 of module M00009.
8) (S)-Malate <=> Oxaloacetate. Reaction R00342 (N8K70_03405), as in step 10 of module M00009. Alternatively: Reaction R00361 (mqo), as in step 10 of module M00009.

[C5 isoprenoid biosynthesis, mevalonate pathway (module M00095, complete in this genome)]
1) Acetyl-CoA <=> Acetoacetyl-CoA. 2 Acetyl-CoA <=> CoA + Acetoacetyl-CoA (R00238, EC 2.3.1.16, 2.3.1.9). Catalysed by acetyl-CoA C-acetyltransferase: N8K70_13875, N8K70_15870; acetyl-CoA acyltransferase: N8K70_07635.
2) Acetoacetyl-CoA + Acetyl-CoA <=> (S)-3-Hydroxy-3-methylglutaryl-CoA. (S)-3-Hydroxy-3-methylglutaryl-CoA + CoA <=> Acetyl-CoA + H2O + Acetoacetyl-CoA (R01978, EC 2.3.3.10). Catalysed by hydroxymethylglutaryl-CoA synthase: N8K70_03235.
3) (S)-3-Hydroxy-3-methylglutaryl-CoA <=> (R)-Mevalonate. (R)-Mevalonate + CoA + 2 NADP+ <=> (S)-3-Hydroxy-3-methylglutaryl-CoA + 2 NADPH + 2 H+ (R02082, EC 1.1.1.34). Catalysed by hydroxymethylglutaryl-CoA reductase (NADPH): N8K70_03240.
